Mada106 (Talon-Jost/SynCom): L-aspartate degradation II (aerobic)
Organism: an organism or community that the file does not name
4 reactions and 3 genes.

- NH3 + ATP + L-Glutamate → Phosphate + H+ + ADP + L-Glutamine in the cytosol. L-Glutamate:ammonia ligase (ADP-forming) (EC 6.3.1.2), encoded by gnl_DSMZ_unitig_0_quiver_consensus_1291007_1289595 or gnl_DSMZ_unitig_0_quiver_consensus_1864607_1863291. KEGG R00253; MetaNetX MNXR100024.
- L-Aspartate → NH3 + Fumarate in the cytosol. L-Aspartate ammonia-lyase (EC 4.3.1.1), encoded by gnl_DSMZ_unitig_0_quiver_consensus_3036938_3035538. KEGG R00490; MetaNetX MNXR96099.
- NH3 + ATP + Undecaprenyl-diphospho-N-acetylmuramoyl-(N-acetylglucosamine)-L-alanyl-D-glutamyl-L-lysyl-D-alanyl-D-alanine → Phosphate + H+ + ADP + Undecaprenyl-diphospho-N-acetylmuramoyl-(N-acetylglucosamine)-L-alanyl-D-glutaminyl-L-lysyl-D-alanyl-D-alanine in the cytosol. glutamine synthetase, putative (EC 6.3.1.2), encoded by gnl_DSMZ_unitig_0_quiver_consensus_1291007_1289595 or gnl_DSMZ_unitig_0_quiver_consensus_1864607_1863291.
- NH3 + ATP + Undecaprenyl-diphospho-N-acetylmuramoyl--N-acetylglucosamine-L-ala-D-glu-meso-2-6-diaminopimeloyl-D-ala-D-ala → Phosphate + H+ + ADP + Undecaprenyl-diphospho-N-acetylmuramoyl-(N-acetylglucosamine)-L-alanyl-D-glutaminyl-meso-2,6-diaminopimeloyl-D-alanyl-D-alanine in the cytosol. glutamine synthetase, putative (EC 6.3.1.2), encoded by gnl_DSMZ_unitig_0_quiver_consensus_1291007_1289595 or gnl_DSMZ_unitig_0_quiver_consensus_1864607_1863291.